Bacterial secretion system - Rickettsia rickettsii Brazil
KEGG pathway rrb03070
Organism: Rickettsia rickettsii Brazil (Prokaryotes > Bacteria > Alphaproteobacteria > Rickettsia)
Genes are placed on KEGG's reference pathway by orthology. The organism may not use every step.
Class: Environmental Information Processing > Membrane transport

Gram-negative bacteria secrete a wide range of proteins whose functions include biogenesis of organelles, such as pilli and flagella, nutrient acquisition, virulence, and efflux of drugs and other toxins. Six distinct secretion systems have been shown to mediate protein export through the inner and outer membranes of Gram-negative bacteria. These pathways are highly conserved throughout the Gram-negative bacterial species. In Gram-positive bacteria, secreted proteins are commonly translocated across the single membrane by the Sec pathway or the two-arginine (Tat) pathway.

## Genes
- RPN_02140: preprotein translocase subunit SecA [K03070; EC 7.4.2.8]
- RPN_06300: preprotein translocase subunit SecB [K03071]
- secD (RPN_02050): preprotein translocase subunit SecD [K03072]
- secE (RPN_05900): preprotein translocase subunit SecE [K03073]
- secF (RPN_06015): preprotein translocase subunit SecF [K03074]
- secG (RPN_06250): preprotein translocase subunit SecG [K03075]
- secY (RPN_01525): preprotein translocase subunit SecY [K03076]
- RPN_05690: signal recognition particle subunit SRP54 [K03106; EC 3.6.5.4]
- RPN_00415: fused signal recognition particle receptor [K03110]
- tatA (RPN_00615): sec-independent protein translocase protein TatA [K03116]
- RPN_00350: sec-independent protein translocase protein TatC [K03118]
- RPN_04700: type IV secretion system protein VirB10 [K03195]
- RPN_04695: type IV secretion system protein VirB11 [K03196; EC 7.4.2.8]
- RPN_06095: type IV secretion system protein VirB3 [K03198]
- RPN_04690: type IV secretion system protein VirD4 [K03205; EC 7.4.2.8]
- yajC (RPN_02055): preprotein translocase subunit YajC [K03210]
- RPN_06440: YidC/Oxa1 family membrane protein insertase [K03217]
- RPN_05175: outer membrane protein [K12340]
